One subsystem of Path2Models BMID000000142186, a genome-scale metabolic model of Geobacillus sp. GHH01: 11 reactions and 7 genes.
The model assigns no subsystems; reactions are grouped by the KEGG pathway of their KEGG reaction, so a group may be only a fragment of its pathway. Arrows are two-way because the pipeline did not curate directions.

- H(+) + ATP + flavin mononucleotide <=> diphosphate(3-) + FAD in the intracellular. ATP:FMN adenylyltransferase (EC 2.7.7.2), encoded by GHH_c11920. KEGG R00161.
- 3 H2O + GTP <=> 2 H(+) + diphosphate(3-) + formate + 2,5-diamino-4-hydroxy-6-(5-phosphonatoribosylamino)pyrimidine(3-) in the intracellular. GTP 7,8-8,9-dihydrolase (diphosphate-forming) (EC 3.5.4.25), encoded by GHH_c23820. KEGG R00425.
- H(+) + H2O + 2,5-diamino-4-hydroxy-6-(5-phosphonatoribosylamino)pyrimidine(3-) <=> NH4(+) + 5-amino-6-(5-phospho-D-ribosylamino)uracil in the intracellular. 2,5-Diamino-6-hydroxy-4-(5-phosphoribosylamino)-pyrimidine 2-aminohydrolase (EC 3.5.4.26), encoded by GHH_c23840. KEGG R03459.
- H(+) + 5-amino-6-(5-phospho-D-ribosylamino)uracil + NADPH <=> 5-amino-6-(5-phospho-D-ribitylamino)uracil + NADP(+) in the intracellular. 5-amino-6-(5-phosphoribitylamino)uracil:NADP+ 1'-oxidoreductase (EC 1.1.1.193), encoded by GHH_c23840. KEGG R03458.
- 2 H(+) + flavin mononucleotide + NADPH <=> FMNH2 + NADP(+) in the intracellular. FMNH2:NADP+ oxidoreductase (EC 1.5.1.-, 1.5.1.29, 1.5.1.38, 1.5.1.39), encoded by GHH_c27620 or GHH_c32840. KEGG R05706.
- 2 H(+) + NADH(2-) + flavin mononucleotide <=> FMNH2 + NAD(+) in the intracellular. FMNH2:NAD+ oxidoreductase (EC 1.5.1.-, 1.5.1.29, 1.5.1.39, 1.5.1.41, 1.5.1.42), encoded by GHH_c27620 or GHH_c32840. KEGG R05705.
- H(+) + 1-deoxy-L-glycero-tetrulose 4-phosphate + formate <=> D-ribulose 5-phosphate(2-) in the intracellular. D-ribulose 5-phosphate formate-lyase (L-3,4-dihydroxybutan-2-one 4-phosphate-forming) (EC 4.1.99.12), encoded by GHH_c23820. KEGG R07281.
- H(+) + flavin mononucleotide + ADP <=> riboflavin + ATP in the intracellular. ATP:riboflavin 5'-phosphotransferase (EC 2.7.1.26), encoded by GHH_c11920. KEGG R00549.
- H(+) + riboflavin + 5-amino-6-(D-ribitylamino)uracil <=> H(+) + 2 6,7-dimethyl-8-(1-D-ribityl)lumazine in the intracellular. 6,7-Dimethyl-8-(1-D-ribityl)lumazine:6,7-dimethyl-8-(1-D-ribityl)lumazine 2,3-butanediyltransferase (EC 2.5.1.9), encoded by GHH_c23830. KEGG R00066.
- H(+) + 6,7-dimethyl-8-(1-D-ribityl)lumazine + 2 H2O + phosphate <=> H(+) + 1-deoxy-L-glycero-tetrulose 4-phosphate + 5-amino-6-(D-ribitylamino)uracil in the intracellular. 5-amino-6-(D-ribitylamino)uracil butanedionetransferase (EC 2.5.1.78, 2.5.1.9), encoded by GHH_c23810. KEGG R04457.
- H(+) + CDP + flavin mononucleotide <=> riboflavin + CTP(3-) in the intracellular. CTP:riboflavin 5'-phosphotransferase (EC 2.7.1.161), encoded by GHH_c11920. KEGG R08574.

Subsystem: Riboflavin metabolism